One subsystem of Tepidimicrobiaceae_MAG_11_testmultiplegenomes (TheMEMOLab/SalmonMicrobialGenomeAtlas_SMGA), a genome-scale metabolic model of an organism or community that the file does not name: 8 reactions and 13 genes.
The model file names no subsystems; reactions are grouped by the subsystem or pathway that their identifiers have in BiGG, VMH, KEGG or MetaCyc, so a group may be only a fragment of its pathway.

1. N6 Acetyl LL 2 6 diaminoheptanedioate amidohydrolase, EC 3.5.1.47
   H2O + N6-Acetyl-LL-2,6-diaminoheptanedioate ⇌ Acetate + LL-2,6-Diaminoheptanedioate  (cytosol)
   Genes: Tepidimicrobiaceae_MAG_11__testmultiplegenomes.RAST.CDS.1262

2. N Succinyl LL 2 6 diaminoheptanedioate amidohydrolase, EC 3.5.1.18
   H2O + N-Succinyl-LL-2,6-diaminoheptanedioate ⇌ LL-2,6-Diaminoheptanedioate + Succinate  (cytosol)
   Genes: Tepidimicrobiaceae_MAG_11__testmultiplegenomes.RAST.CDS.1691 or Tepidimicrobiaceae_MAG_11__testmultiplegenomes.RAST.CDS.177

3. LL 2 6 Diaminoheptanedioate 2 epimerase, EC 5.1.1.7
   LL-2,6-Diaminoheptanedioate ⇌ 26dap_M  (cytosol)
   Genes: Tepidimicrobiaceae_MAG_11__testmultiplegenomes.RAST.CDS.1076

4. meso 2 6 diaminoheptanedioate carboxy lyase L lysine forming, EC 4.1.1.20
   H+ + 26dap_M → CO2 + L-Lysine  (cytosol)
   Genes: Tepidimicrobiaceae_MAG_11__testmultiplegenomes.RAST.CDS.1260

5. UDP N acetylmuramoyl L alanyl D glutamate L meso 2 6 diaminoheptanedioate gamma ligase ADP forming, EC 6.3.2.13
   ATP + 26dap_M + UDP-N-acetylmuramoyl-L-alanyl-D-glutamate → H+ + ADP + Phosphate + UDP-N-acetylmuramoyl-L-alanyl-D-gamma-glutamyl-meso-2,6-diaminopimelate  (cytosol)
   Genes: Tepidimicrobiaceae_MAG_11__testmultiplegenomes.RAST.CDS.1779 or Tepidimicrobiaceae_MAG_11__testmultiplegenomes.RAST.CDS.1880

6. UDP N acetylmuramoyl L alanyl D glutamyl meso 2 6 diaminoheptanedioate D alanyl D alanine ligaseADP forming, EC 6.3.2.10, 6.3.2.15
   ATP + D-Alanyl-D-alanine + UDP-N-acetylmuramoyl-L-alanyl-D-gamma-glutamyl-meso-2,6-diaminopimelate → H+ + ADP + Phosphate + UDP-N-acetylmuramoyl-L-alanyl-D-glutamyl-meso-2,6-diaminopimeloyl-D-alanyl-D-alanine  (cytosol)
   Genes: (Tepidimicrobiaceae_MAG_11__testmultiplegenomes.RAST.CDS.587 or Tepidimicrobiaceae_MAG_11__testmultiplegenomes.RAST.CDS.951 or Tepidimicrobiaceae_MAG_11__testmultiplegenomes.RAST.CDS.277) or (Tepidimicrobiaceae_MAG_11__testmultiplegenomes.RAST.CDS.1113 or Tepidimicrobiaceae_MAG_11__testmultiplegenomes.RAST.CDS.611)

7. R04336, EC 3.5.99.-
   l2a6o → H2O + H+ + 2,3,4,5-Tetrahydrodipicolinate  (cytosol)
   Genes: unknown gene

8. L aspartate 4 semialdehyde hydro lyase adding pyruvate and cyclizing 2S 4S 4 hydroxy 2 3 4 5 tetrahydrodipicolinate forming, EC 4.3.3.7
   Pyruvate + L-Aspartate 4-semialdehyde ⇌ H2O + H+ + 2,3-Dihydrodipicolinate  (cytosol)
   Genes: Tepidimicrobiaceae_MAG_11__testmultiplegenomes.RAST.CDS.1844

Genes: Tepidimicrobiaceae_MAG_11__testmultiplegenomes.RAST.CDS.1260, Tepidimicrobiaceae_MAG_11__testmultiplegenomes.RAST.CDS.1262, Tepidimicrobiaceae_MAG_11__testmultiplegenomes.RAST.CDS.1691, Tepidimicrobiaceae_MAG_11__testmultiplegenomes.RAST.CDS.177, Tepidimicrobiaceae_MAG_11__testmultiplegenomes.RAST.CDS.1076, Tepidimicrobiaceae_MAG_11__testmultiplegenomes.RAST.CDS.1779, Tepidimicrobiaceae_MAG_11__testmultiplegenomes.RAST.CDS.1880, Tepidimicrobiaceae_MAG_11__testmultiplegenomes.RAST.CDS.587, Tepidimicrobiaceae_MAG_11__testmultiplegenomes.RAST.CDS.951, Tepidimicrobiaceae_MAG_11__testmultiplegenomes.RAST.CDS.277, Tepidimicrobiaceae_MAG_11__testmultiplegenomes.RAST.CDS.1113, Tepidimicrobiaceae_MAG_11__testmultiplegenomes.RAST.CDS.611, Tepidimicrobiaceae_MAG_11__testmultiplegenomes.RAST.CDS.1844

Subsystem: Lysine biosynthesis